AGORA2 Escherichia coli 99 0814: N-glycan degradation
Organism: Escherichia coli 99 0814
8 reactions and 9 genes.

- CMP-N-acetyl-beta-neuraminate(2-) + alpha-N-acetylneuraminosyl-(2->3)-beta-D-galactosyl-(1->4)-beta-D-glucosylceramide(1-) <-> CMP + GD3 + H+ in the cytosol. CMP-N-acetylneuraminate:alpha-N-acetylneuraminyl-2,3-beta-D-galactoside alpha-2,8-N-acetylneuraminyltransferase, encoded by WP_000347215.1 or BC51_RS20795.
- alpha-N-Acetylneuraminyl-2,3-beta-D-galactosyl-R + CMP-N-acetyl-beta-neuraminate(2-) <-> alpha-N-Acetylneuraminyl-2,8-alpha-N-acetylneuraminyl-2,3-beta-D- galactosyl-R + CMP + H+ in the cytosol. CMP-N-acetylneuraminate:alpha-N-acetylneuraminyl-2,3-beta-D-galactoside alpha-2,8-N-acetylneuraminyltransferase, encoded by BC51_RS20795 or WP_000347215.1.
- N-acetylneuraminate + GT1b <-> GQ1 + H2O in the cytosol. Acylneuraminyl hydrolase, encoded by WP_000871478.1.
- N-acetylneuraminate + D-galactosyl-N-acylsphingosine + H+ <-> N-Acetylneuraminyl-Galactosylceramide + H2O in the cytosol. Acylneuraminyl hydrolase, encoded by WP_000871478.1.
- D-galactopyranose 1-phosphate + H2O <-> L-Galactose + phosphate in the cytosol. beta-L-galactose-1-phosphate phosphohydrolase, encoded by WP_001302045.1.
- Dolichyl phosphate D-mannose, human liver homolog + 10 H2O <-> dolichyl phosphate(2-) + 10 H+ + 10 D-Mannose in the cytosol. Dolichyl-beta-D-mannosyl-phosphate dolichylphosphohydrolase, encoded by WP_001302384.1.
- ganglioside GM1 + H2O <-> N-Acetyl-D-galactosaminyl-1,4-beta-N-acetylneuraminyl-2,3-alpha-D- galactosyl-1,4-beta-D-glucosylceramide + D-Galactose in the cytosol. D-Galactosyl-N-acetyl-D-galactosaminyl-(N-acetylneuraminyl)-D- galactosyl-D-glucosylceramide galactohydrolase, encoded by WP_000177947.1 or BC51_RS21180.
- D-Galactosyl-1,4-beta-D-glucosyl-R + UDP-D-galactose(2-) <-> D-Galactosyl-1,3-beta-D-galactosyl-1,4-beta-D-glucosyl-R + H+ + UDP in the cytosol. UDP-alpha-D-galactose:D-galactosyl-(1->4)-beta-D-glucosyl-R 3-beta-galactosyltransferase, encoded by BC51_RS22290 or WP_000139661.1.